One subsystem of 13076.0 (lanl/friendlyNets), a genome-scale metabolic model of Globicatella sanguinis: 3 reactions and 3 genes.
The model file names no subsystems; reactions are grouped by the subsystem or pathway that their identifiers have in BiGG, VMH, KEGG or MetaCyc, so a group may be only a fragment of its pathway.

1. UDP-N-acetylmuramate:L-alanine ligase (ADP-forming), EC 6.3.2.8
   UDP-MurNAc + ATP + L-Alanine -> UDP-N-acetylmuramoyl-L-alanine + ADP + Phosphate + H+  (cytosol)
   Genes: WP_101813061.1

2. UDP-N-acetylmuramoyl-L-alanine:D-glutamate ligase(ADP-forming), EC 6.3.2.9
   D-Glutamate + ATP + UDP-N-acetylmuramoyl-L-alanine -> ADP + Phosphate + H+ + UDP-N-acetylmuramoyl-L-alanyl-D-glutamate  (cytosol)
   Genes: WP_101812964.1

3. glutamate racemase, EC 5.1.1.3
   L-Glutamate <-> D-Glutamate  (cytosol)
   Genes: WP_101814033.1

Genes: WP_101813061.1, WP_101812964.1, WP_101814033.1

Subsystem: D-Glutamine and D-glutamate metabolism